formaldehyde oxidation I in an organism or community that the file does not name
Subsystem of filtered-Reactions.tbl (DriesClose/Validation-PaRMMoSaHN), a genome-scale metabolic model of an organism or community that the file does not name. It holds 8 reactions and 3 genes.

1. D-glucose-6-phosphate aldose-ketose-isomerase (rxn00558_c0), EC 5.3.1.9
   D-glucose-6-phosphate <=> D-fructose-6-phosphate  (cytosol)
   Genes: EABAIN_11900

2. beta-D-Glucose 6-phosphate ketol-isomerase (rxn02380_c0), EC 5.3.1.9
   beta-D-Glucose 6-phosphate <=> D-fructose-6-phosphate  (cytosol)
   Genes: EABAIN_11900

3. D-glucose-6-phosphate:NADP+ 1-oxidoreductase (rxn00604_c0), EC 1.1.1.49
   NADP + D-glucose-6-phosphate <=> H+ + NADPH + 6-phospho-D-glucono-1-5-lactone  (cytosol)
   Genes: EABAIN_12195

4. 6-Phospho-D-glucono-1,5-lactone lactonohydrolase (rxn01476_c0), EC 3.1.1.31
   H2O + 6-phospho-D-glucono-1-5-lactone => H+ + 6-Phospho-D-gluconate  (cytosol)
   Genes: EABAIN_11845

5. beta-D-Glucose-6-phosphate:NADP+ 1-oxoreductase (rxn01975_c0), EC 1.1.1.49
   NADP + beta-D-Glucose 6-phosphate <=> H+ + NADPH + 6-phospho-D-glucono-1-5-lactone  (cytosol)
   Genes: EABAIN_12195

6. D-glucose-6-phosphate:NADP+ 1-oxidoreductase (rxn15072_c0), EC 1.1.1.49
   NADP + 6-O-phosphonato-alpha-D-glucopyranose <=> H+ + NADPH + 6-phospho-D-glucono-1-5-lactone  (cytosol)
   Genes: EABAIN_12195

7. alpha-D-Glucose 6-phosphate ketol-isomerase (rxn01977_c0), EC 5.3.1.9
   D-glucose-6-phosphate <=> beta-D-Glucose 6-phosphate  (cytosol)
   Genes: EABAIN_11900

8. alpha-D-Glucose 6-phosphate ketol-isomerase (rxn15364_c0), EC 5.3.1.9
   6-O-phosphonato-alpha-D-glucopyranose <=> 6-O-phosphonato-beta-D-fructofuranose  (cytosol)
   Genes: EABAIN_11900